One subsystem of EMBL GEMs Bacteroides plebeius DSM 17135, a genome-scale metabolic model of Bacteroides plebeius DSM 17135: 3 reactions and 1 gene.
The model file names no subsystems; reactions are grouped by the subsystem or pathway that their identifiers have in BiGG, VMH, KEGG or MetaCyc, so a group may be only a fragment of its pathway.

1. Galactose 1 phosphate uridylyltransferase, EC 2.7.7.64
   Alpha-D-Galactose 1-phosphate + H+ + UTP <-> Diphosphate + UDPgalactose  (cytosol)

2. Beta-glucuronidase (tryptophanyl)
   H2O + Tryptophanyl-beta-D-glucuronide -> D-Glucuronate + H+ + L-Tryptophan  (cytosol)
   Genes: WP_007560919.1

3. Glucuronosyltransferase (tryptophanyl)
   L-Tryptophan + UDP-D-glucuronate <-> UDP + Tryptophanyl-beta-D-glucuronide  (cytosol)

Subsystem: Galactose metabolism